One subsystem of AGORA2 Staphylococcus aureus M1188, a genome-scale metabolic model of Staphylococcus aureus M1188, version 2.01: 7 reactions and 9 genes.

reaction | equation | compartment | EC | gene rule | PMID
Formate Dehydrogenase | Formate + NAD+ => CO2 + NADH | cytosol | 1.2.1.2 | U71_RS13200 or U71_RS16010 or U71_RS13060 | -
Glycoaldehyde:CO2 ligase | CO2 + glycolaldehyde => H+ + 3-hydroxypyruvate | cytosol | 4.1.1.40 | - | -
glu-L[c]:ferredoxin oxidoreductase (transaminating) | Oxidized ferredoxin + 2 L-glutamate <=> 2-Oxoglutarate + Reduced ferredoxin + L-glutamine | cytosol | 1.4.7.1 | U71_RS13940 | -
Glyoxylate Oxidase | glyoxylate + H2O + NAD+ => 2 H+ + NADH + oxalate(2-) | cytosol | - | U71_RS11405 or U71_RS12290 | -
Glycolate dehydrogenase (NAD) | glyoxylate + H+ + NADH => glycolate + NAD+ | cytosol | 1.1.1.26 | (U71_RS13175 or U71_RS06035) and (U71_RS13175 or U71_RS06035) | -
Glycolate Dehydrogenase (NADP) | glyoxylate + H+ + NADPH => glycolate + NADP+ | cytosol | 1.1.1.79 | (U71_RS13175 or U71_RS06035) and (U71_RS06035 or U71_RS13175) | -
Phosphoglycolate Phosphatase | 2-phosphonatoglycolate(3-) + H2O => glycolate + phosphate | cytosol | 3.1.3.18 | U71_RS13255 | -

Subsystem: Glyoxylate and dicarboxylate metabolism